One subsystem of AGORA2 Staphylococcus aureus M0192, a genome-scale metabolic model of Staphylococcus aureus M0192, version 2.01: 19 reactions and 20 genes.

1. Methyltransferase, EC 2.1.1.-
   5 Methyltetrahydropteroyltri L glutamate + S-Adenosyl-L-homocysteine + H+ ⇌ S-Adenosyl-L-methionine + Tetrahydropteroyltri L glutamate  (cytosol)
   Genes: SWW_RS05455

2. S-adenosylhomocysteine nucleosidase reversible, EC 3.2.2.9
   S-Adenosyl-L-homocysteine + H2O ⇌ Adenine + S-Ribosyl-L-homocysteine  (cytosol)
   Genes: SWW_RS11410 and SWW_RS11410

3. S-ribosylhomocysteine cleavage enzyme, EC 4.4.1.21
   S-Ribosyl-L-homocysteine → 4,5-dihydroxy-2,3-pentanedione + L-homocysteine  (cytosol)
   Genes: SWW_RS14110

4. Cystathionine Beta-Synthase, EC 4.2.1.22
   L-homocysteine + L-serine → L-cystathionine + H2O  (cytosol)
   Genes: 1157014.3.376_8.peg or 1157014.3.431_5.peg

5. Cystathionine G-Lyase, EC 4.4.1.1
   L-cystathionine + H2O → 2-Oxobutanoate + L-cysteine + Ammonium  (cytosol)
   Genes: SWW_RS05835

6. O-succinylhomoserine lyase (elimination), reversible, EC 4.2.99.9
   H2O + O-Succinyl-L-homoserine ⇌ 2-Oxobutanoate + H+ + Ammonium + Succinate  (cytosol)
   Genes: SWW_RS05470

7. O-succinylhomoserine lyase reversible, EC 4.2.99.9
   L-cysteine + O-Succinyl-L-homoserine ⇌ L-cystathionine + H+ + Succinate  (cytosol)
   Genes: SWW_RS05470

8. cystathionine b-lyase, EC 4.4.1.8
   L-cystathionine + H2O → L-homocysteine + Ammonium + Pyruvate  (cytosol)
   Genes: SWW_RS05465

9. Methionine Synthase, EC 2.1.1.13
   5-Methyltetrahydrofolate + L-homocysteine → H+ + L-methionine + 5,6,7,8-Tetrahydrofolate  (cytosol)

10. Methionine Adenosyltransferase, EC 2.5.1.6
   ATP + H2O + L-methionine → S-Adenosyl-L-methionine + phosphate + Diphosphate  (cytosol)
   Genes: SWW_RS12320

11. L-methionine-S-oxide reductase, reversible, EC 1.8.4.13, 1.8.4.14
   L-Methionine Sulfoxide + Reduced thioredoxin ⇌ H2O + L-methionine + Oxidized thioredoxin  (cytosol)
   Genes: SWW_RS16690 or SWW_RS10570

12. cysteine synthase (Thiosulfate), EC 2.5.1.47
   O-Acetyl-L-serine + Reduced thioredoxin + thiosulfate(2-) ⇌ Acetate + L-cysteine + H+ + Sulfite + Oxidized thioredoxin  (cytosol)
   Genes: SWW_RS06110 or SWW_RS04285

13. Cysteine Desulfhydrase, EC 4.4.1.1
   L-cysteine + H2O → Hydrogen sulfide + Ammonium + Pyruvate  (cytosol)
   Genes: SWW_RS05835 or SWW_RS05465

14. cysteine synthase, EC 2.5.1.47
   O-Acetyl-L-serine + Hydrogen sulfide → Acetate + L-cysteine + H+  (cytosol)
   Genes: 1157014.3.376_8.peg or 1157014.3.431_5.peg

15. O-Acetyl-L-homoserine succinate-lyase (adding cysteine), EC 2.5.1.48
   O-Acetyl-L-homoserine + L-cysteine → Acetate + L-cystathionine + H+  (cytosol)
   Genes: 1157014.3.303.peg

16. 5 methyltetrahydropteroyltriglutamate homocysteine S methyltransferase, EC 2.1.1.14
   5 Methyltetrahydropteroyltri L glutamate + L-homocysteine → L-methionine + Tetrahydropteroyltri L glutamate  (cytosol)
   Genes: 1157014.3.300_18.peg

17. homoserine O-trans-acetylase, EC 2.3.1.31
   Acetyl-CoA + L-homoserine ⇌ O-Acetyl-L-homoserine + CoA  (cytosol)
   Genes: 1157014.3.2585.peg

18. Serine acetyltransferase (EC 2.3.1.30)
   Acetyl-CoA + L-serine → O-Acetyl-L-serine + CoA  (cytosol)
   Genes: 1157014.3.1292_3.peg or 1157014.3.447_1.peg

19. L-Serine Ammonia-Lyase Ec:4.3.1.17
   L-serine → Ammonium + Pyruvate  (cytosol)
   Genes: SWW_RS16040 and SWW_RS16045

Subsystem: Methionine and cysteine metabolism